Bradyrhizobium_japonicum_USDA_110_SEED_model (yw595/SEED): Biotin biosynthesis
Organism: Bradyrhizobium diazoefficiens USDA 110
4 reactions and 4 genes.

1. 6-Carboxyhexanoyl-CoA:L-alanine C-carboxyhexanoyltransferase, EC 2.3.1.47
   L-Alanine + H+ + Pimeloyl-CoA → CoA + CO2 + 8-Amino-7-oxononanoate  (cytosol)
   Genes: peg.2097

2. S-Adenosyl-L-methionine:8-amino-7-oxononanoate aminotransferase, EC 2.6.1.62
   S-Adenosyl-L-methionine + 8-Amino-7-oxononanoate ⇌ 7-8-Diaminononanoate + S-Adenosyl-4-methylthio-2-oxobutanoate  (cytosol)
   Genes: peg.2099

3. 7,8-Diaminononanoate:carbon-dioxide cyclo-ligase, EC 6.3.3.3
   ATP + CO2 + 7-8-Diaminononanoate → ADP + Phosphate + 3 H+ + Dethiobiotin  (cytosol)
   Genes: peg.2098

4. Biotin:CoA ligase (AMP-forming), EC 6.2.1.11
   PPi + Biotinyl-5-AMP → ATP + H+ + BIOT  (cytosol)
   Genes: peg.4903